filtered-Reactions.tbl (DriesClose/Validation-PaRMMoSaHN): L-cysteine biosynthesis VII (from S-sulfo-L-cysteine)
Organism: an organism or community that the file does not name
4 reactions and 1 gene.

- Acetyl-CoA + L-Serine → CoA + O-Acetyl-L-serine in the cytosol. acetyl-CoA:L-serine O-acetyltransferase (EC 2.3.1.30), encoded by MAHDIM_10780.
- 2 GSH + Insulin ⇌ Oxidized glutathione + Insulin dithiol in the cytosol. Glutathione:protein-disulfide oxidoreductase (EC 1.8.4.2), no gene assigned.
- Oxidized glutathione + Protein dithiol ⇌ 2 GSH + Protein disulfide in the cytosol. Glutathione:protein-disulfide oxidoreductase (EC 1.8.4.2), no gene assigned.
- 2 GSH + glutaredoxin (oxidized) ⇌ Oxidized glutathione + glutaredoxin (reduced) in the cytosol. glutaredoxin reductase (EC 1.8.4.2), no gene assigned.